AGORA2 Acinetobacter baumannii OIFC098: Lipopolysaccharide biosynthesis
Organism: Acinetobacter baumannii OIFC098
30 reactions and 11 genes.

- D-Arabinose 5-phosphate + Water + Phosphoenolpyruvate <=> 3-Deoxy-D-manno-octulosonate 8-phosphate + hydrogenphosphate in the cytosol. 3-deoxy-D-manno-octulosonic-acid 8-phosphate synthease, reversible (EC 2.5.1.55), encoded by ACIN5098_RS18990. MetaNetX MNXR3176.
- Water + 3-Deoxy-D-manno-octulosonate 8-phosphate => 3-Deoxy-D-manno-2-octulosonate + hydrogenphosphate in the cytosol. 3-deoxy-manno-octulosonate-8-phosphatase (EC 3.1.3.45), encoded by ACIN5098_RS05700. MetaNetX MNXR3175.
- CTP + 3-Deoxy-D-manno-2-octulosonate => CMP-3-deoxy-D-manno-octulosonate + Diphosphate in the cytosol. 3-deoxy-manno-octulosonate cytidylyltransferase (EC 2.7.7.38), encoded by ACIN5098_RS09225. MetaNetX MNXR69298.
- CMP-3-deoxy-D-manno-octulosonate + KDO-lipid IV(A) <=> CMP + proton + KDO(2)-lipid IV(A) in the cytosol. 3-deoxy-D-manno-octulosonic acid transferase (EC 2.4.99.13), no gene assigned. MetaNetX MNXR3620.
- Dodecanoyl-ACP (n-C12:0ACP) + KDO(2)-lipid IV(A) => acyl carrier protein + KDO(2)-lipid IV(A) with laurate in the cytosol. Endotoxin Synthesis (lauroyl transferase) (EC 2.3.1.-), encoded by ACIN5098_RS13170 or ACIN5098_RS15825 or ACIN5098_RS05780. MetaNetX MNXR37169.
- KDO(2)-lipid IV(A) with laurate + Myristoyl-ACP (n-C14:0ACP) => acyl carrier protein + KDO(2)-lipid (A) in the cytosol. Endotoxin Synthesis (myristoyl transferase) (EC 2.3.1.-), no gene assigned. MetaNetX MNXR26675.
- ADP-L-glycero-D-manno-heptose + KDO(2)-lipid (A) => ADP + proton + heptosyl-kdo2-lipidA in the cytosol. heptosyltransferase I (LPS core synthesis) (EC 2.4.1.-), no gene assigned. MetaNetX MNXR2941.
- ADP-L-glycero-D-manno-heptose + heptosyl-kdo2-lipidA => ADP + proton + heptosyl-heptosyl-kdo2-lipidA in the cytosol. heptosyltransferase II (LPS core synthesis) (EC 2.4.1.-), no gene assigned. MetaNetX MNXR2942.
- ATP + heptosyl-heptosyl-kdo2-lipidA => ADP + proton + phospho-heptosyl-heptosyl-kdo2-lipidA in the cytosol. LPS heptose kinase I (LPS core synthesis) (EC 2.7.1.166), no gene assigned. MetaNetX MNXR69227.
- ADP-L-glycero-D-manno-heptose + phospho-heptosyl-heptosyl-kdo2-lipidA => ADP + proton + heptosyl-phospho-heptosyl-heptosyl-kdo2-lipidA in the cytosol. heptosyltransferase III (LPS core synthesis) (EC 2.4.1.-), no gene assigned. MetaNetX MNXR83108.
- ATP + heptosyl-phospho-heptosyl-heptosyl-kdo2-lipidA => ADP + proton + phospho-heptosyl-phospho-heptosyl-heptosyl-kdo2-lipidA in the cytosol. LPS heptose kinase II (LPS core synthesis) (EC 2.7.1.167), no gene assigned. MetaNetX MNXR69228.
- CMP-3-deoxy-D-manno-octulosonate + phospho-heptosyl-phospho-heptosyl-heptosyl-kdo2-lipidA => CMP + proton + kdo-phospho-heptosyl-phospho-heptosyl-heptosyl-kdo2-lipidA in the cytosol. 3-deoxy-D-manno-octulosonic acid transferase III (LPS core biosynthesis) (EC 2.4.99.12), no gene assigned. MetaNetX MNXR69478.
- dTDP-L-rhamnose + kdo-phospho-heptosyl-phospho-heptosyl-heptosyl-kdo2-lipidA => dTDP + proton + inner core oligosaccharide lipid A (E coli) in the cytosol. rhamnosyltransferase I (LPS core biosynthesis) (EC 2.4.1.-), no gene assigned. MetaNetX MNXR94267.
- inner core oligosaccharide lipid A (E coli) + UDPglucose => glucosyl-inner core oligosaccharide lipid A + proton + UDP in the cytosol. glucosyltransferase I (LPS core synthesis) (EC 2.4.1.-), no gene assigned. MetaNetX MNXR94192.
- glucosyl-inner core oligosaccharide lipid A + UDPglucose => galactosyl-glucosyl-inner core oligosaccharide lipid A + proton + UDP in the cytosol. galactosyltransferase I (LPS core synthesis) (EC 2.4.1.-), no gene assigned. MetaNetX MNXR69104.
- galactosyl-glucosyl-inner core oligosaccharide lipid A + UDPglucose => glucosyl-galactosyl-glucosyl-inner core oligosaccharide lipid A + proton + UDP in the cytosol. glucosyltransferase II (LPS core synthesis) (EC 2.4.1.-), no gene assigned. MetaNetX MNXR69158.
- glucosyl-galactosyl-glucosyl-inner core oligosaccharide lipid A + UDPglucose => glucosyl-glucosyl-galactosyl-glucosyl-inner core oligosaccharide lipid A + proton + UDP in the cytosol. glucosyltransferase III (LPS core synthesis) (EC 2.4.1.-), no gene assigned. MetaNetX MNXR69159.
- ADP-L-glycero-D-manno-heptose + glucosyl-glucosyl-galactosyl-glucosyl-inner core oligosaccharide lipid A => ADP + core oligosaccharide lipid A + proton in the cytosol. heptosyltransferase IV (LPS core synthesis) (EC 2.4.1.56), no gene assigned. MetaNetX MNXR83109.
- CMP-3-deoxy-D-manno-octulosonate + 2,3,23-Tetrakis(beta-hydroxymyristoyl)-D-glucosaminyl-1,6-beta-D-glucosamine 1,4-bisphosphate => CMP + proton + KDO-lipid IV(A) in the cytosol. 3-deoxy-D-manno-octulosonic acid transferase (EC 2.4.99.12), no gene assigned. MetaNetX MNXR3619.
- Sedoheptulose 7-phosphate <=> D-Glycero-D-manno-heptose 7-phosphate in the cytosol. sedoheptulose 7-phosphate isomerase (reversible) (EC 5.3.1.-), no gene assigned. MetaNetX MNXR19002.
- ATP + D-Glycero-D-manno-heptose 7-phosphate => ADP + D-Glycero-D-manno-heptose 1,7-bisphosphate + proton in the cytosol. D-glycero-D-manno-heptose 7-phosphate kinase (EC 2.7.1.167, 2.7.7.70), no gene assigned. MetaNetX MNXR58824.
- D-Glycero-D-manno-heptose 1,7-bisphosphate + Water => D-Glycero-D-manno-heptose 1-phosphate + hydrogenphosphate in the cytosol. D-glycero-D-manno-heptose 1,7-bisphosphate phosphatase (EC 3.1.3.82, 3.1.3.83), no gene assigned. MetaNetX MNXR2786.
- ATP + D-Glycero-D-manno-heptose 1-phosphate + proton => ADP-D-glycero-D-manno-heptose + Diphosphate in the cytosol. D-glycero-D-manno-hepose 1-phosphate adenyltransferase (EC 2.7.1.167, 2.7.7.70), no gene assigned. MetaNetX MNXR74523.
- ADP-D-glycero-D-manno-heptose => ADP-L-glycero-D-manno-heptose in the cytosol. ADP-D-glycero-D-manno-heptose epimerase (EC 5.1.3.20), no gene assigned. MetaNetX MNXR74422.
- dTDP-4-dehydro-6-deoxy-L-mannose(2-) + proton + Nicotinamide adenine dinucleotide phosphate - reduced <=> dTDP-L-rhamnose + Nicotinamide adenine dinucleotide phosphate in the cytosol. dTDP-4-dehydrorhamnose reductase, reversible (EC 1.1.1.133), no gene assigned. MetaNetX MNXR69950.
- Water + UDP-3-O-(3-hydroxytetradecanoyl)-N-acetylglucosamine => Acetate + UDP-3-O-(3-hydroxytetradecanoyl)-D-glucosamine in the cytosol. UDP-3-O-acetylglucosamine deacetylase (EC 3.5.1.108), encoded by ACIN5098_RS07260. MetaNetX MNXR56025.
- (R)-3-Hydroxytetradecanoyl-[acyl-carrier protein] + UDP-3-O-(3-hydroxytetradecanoyl)-D-glucosamine => acyl carrier protein + proton + UDP-2,3-bis(3-hydroxytetradecanoyl)glucosamine in the cytosol. UDP-3-O-(3-hydroxymyristoyl)glucosamine acyltransferase (EC 2.3.1.191), encoded by ACIN5098_RS20435. MetaNetX MNXR38093.
- 2,3-Bis(3-hydroxytetradecanoyl)-beta-D-glucosaminyl 1-phosphate + UDP-2,3-bis(3-hydroxytetradecanoyl)glucosamine => proton + Lipid A Disaccharide + UDP in the cytosol. Lipid A disaccaride synthase (EC 2.4.1.182), encoded by ACIN5098_RS12620. MetaNetX MNXR55674.
- ATP + Lipid A Disaccharide => ADP + proton + 2,3,23-Tetrakis(beta-hydroxymyristoyl)-D-glucosaminyl-1,6-beta-D-glucosamine 1,4-bisphosphate in the cytosol. Tetraacyldisaccharide 4kinase (EC 2.7.1.130), encoded by ACIN5098_RS09230. MetaNetX MNXR5010.
- Water + UDP-2,3-bis(3-hydroxytetradecanoyl)glucosamine => 2 proton + 2,3-Bis(3-hydroxytetradecanoyl)-beta-D-glucosaminyl 1-phosphate + UMP in the cytosol. UDP-sugar hydrolase (EC 3.6.1.45), encoded by ACIN5098_RS05165. MetaNetX MNXR5314.